miBC2022_Pumilibacter_muris_CLA_AA_M08-draft (thh32/MiMiC2): reductive TCA cycle I
Organism: an organism or community that the file does not name
16 reactions and 4 genes.

- L-Malate ⇌ H2O + Fumarate in the cytosol. (S)-malate hydro-lyase (fumarate-forming) (EC 4.2.1.2), encoded by NODE_2_length_407529_cov_358.911617_52129_53430. KEGG R01082; MetaNetX MNXR99705.
- Citrate ⇌ Isocitrate in the cytosol. citrate hydroxymutase (EC 4.2.1.3, 4.2.1.4), encoded by NODE_3_length_264418_cov_367.729160_202343_204253. KEGG R01324; MetaNetX MNXR95384.
- NADP + Isocitrate → CO2 + 2-Oxoglutarate + NADPH in the cytosol. Isocitrate:NADP+ oxidoreductase (decarboxylating) (EC 1.1.1.42), encoded by NODE_12_length_27404_cov_357.695649_17973_19115. KEGG R00267; MetaNetX MNXR100781.
- NADP + Isocitrate ⇌ H+ + NADPH + Oxalosuccinate in the cytosol. Isocitrate:NADP+ oxidoreductase (decarboxylating) (EC 1.1.1.42), encoded by NODE_12_length_27404_cov_357.695649_17973_19115. KEGG R01899; MetaNetX MNXR105340.
- H+ + Oxalosuccinate → CO2 + 2-Oxoglutarate in the cytosol. oxalosuccinate carboxy-lyase (2-oxoglutarate-forming) (EC 1.1.1.42), encoded by NODE_12_length_27404_cov_357.695649_17973_19115. KEGG R00268; MetaNetX MNXR105305.
- NADP + D-threo-Isocitric acid ⇌ H+ + NADPH + Oxalosuccinate in the cytosol. Isocitrate:NADP+ oxidoreductase (EC 1.1.1.42), encoded by NODE_12_length_27404_cov_357.695649_17973_19115.
- NADP + D-erythro-Isocitric acid ⇌ H+ + NADPH + Oxalosuccinate in the cytosol. Isocitrate:NADP+ oxidoreductase (EC 1.1.1.42), encoded by NODE_12_length_27404_cov_357.695649_17973_19115.
- Isocitrate ⇌ H2O + cis-Aconitate in the cytosol. isocitrate hydro-lyase (cis-aconitate-forming) (EC 4.2.1.3, 4.2.1.4), encoded by NODE_3_length_264418_cov_367.729160_202343_204253. KEGG R01900; MetaNetX MNXR95387.
- Citrate ⇌ H2O + cis-Aconitate in the cytosol. citrate hydro-lyase (cis-aconitate-forming) (EC 4.2.1.3, 4.2.1.4), encoded by NODE_3_length_264418_cov_367.729160_202343_204253. KEGG R01325; MetaNetX MNXR95386.
- D-threo-Isocitric acid ⇌ H2O + cis-Aconitate in the cytosol. isocitrate hydro-lyase (cis-aconitate-forming) (EC 4.2.1.3, 4.2.1.4), encoded by NODE_3_length_264418_cov_367.729160_202343_204253.
- D-erythro-Isocitric acid ⇌ H2O + cis-Aconitate in the cytosol. isocitrate hydro-lyase (cis-aconitate-forming) (EC 4.2.1.3, 4.2.1.4), encoded by NODE_3_length_264418_cov_367.729160_202343_204253.
- CO2 + H+ + Acetyl-CoA + 2 Reducedferredoxin ⇌ Pyruvate + CoA + 2 Oxidizedferredoxin in the cytosol. pyruvate ferredoxin oxidoreductase (EC 1.2.7.1), encoded by NODE_5_length_212698_cov_356.816241_124226_127750.
- Citrate ⇌ D-threo-Isocitric acid in the cytosol. citrate hydroxymutase (EC 4.2.1.3, 4.2.1.4), encoded by NODE_3_length_264418_cov_367.729160_202343_204253.
- NADP + D-threo-Isocitric acid → CO2 + 2-Oxoglutarate + NADPH in the cytosol. Isocitrate:NADP+ oxidoreductase (decarboxylating) (EC 1.1.1.42), encoded by NODE_12_length_27404_cov_357.695649_17973_19115.
- Citrate ⇌ D-erythro-Isocitric acid in the cytosol. citrate hydroxymutase (EC 4.2.1.3, 4.2.1.4), encoded by NODE_3_length_264418_cov_367.729160_202343_204253.
- NADP + D-erythro-Isocitric acid → CO2 + 2-Oxoglutarate + NADPH in the cytosol. Isocitrate:NADP+ oxidoreductase (decarboxylating) (EC 1.1.1.42), encoded by NODE_12_length_27404_cov_357.695649_17973_19115.